A KEGG organism pathway
Organism: Vreelandella neptunia MSP3 (Prokaryotes > Bacteria > other Gammaproteobacteria > Vreelandella)
Projected from a reference pathway through KEGG orthologs, so not all of it need apply to this organism.
Only part of this genome's gene assignments is listed here.

## Genes
QEN58_05685: NADP-dependent isocitrate dehydrogenase [K00031; EC 1.1.1.42]
QEN58_15110: alanine-glyoxylate transaminase / serine-glyoxylate transaminase / serine-pyruvate transaminase [K00830; EC 2.6.1.44, 2.6.1.45, 2.6.1.51]
QEN58_16910: malonyl-CoA decarboxylase [K01578; EC 4.1.1.9]
QEN58_12040: AMP-binding protein [K01897; EC 6.2.1.3]
nudC (QEN58_09955): NAD+ diphosphatase [K03426; EC 3.6.1.22]
sodC (QEN58_02675): superoxide dismutase, Cu-Zn family [K04565; EC 1.15.1.1]

This pathway is Peroxisome - Vreelandella neptunia MSP3.
KEGG pathway half04146
Class: Cellular Processes > Transport and catabolism
